Nucleotide interconversion in Streptococcus mutans 15JP3
Subsystem of AGORA2 Streptococcus mutans 15JP3, a genome-scale metabolic model of Streptococcus mutans 15JP3, version 2.01. It holds 55 reactions and 46 genes.

1. Adenylate Kinase, EC 2.7.4.3
   AMP + ATP <=> 2 ADP  (cytosol)
   Genes: 857152.3.168_17.peg

2. adenylate kinase (dTTP)
   AMP + dTTP <=> ADP + dTDP  (cytosol)
   Genes: 857152.3.168_17.peg

3. Adentylate Kinase (GTP), EC 2.7.4.10, 2.7.4.4
   AMP + GTP <=> ADP + GDP  (cytosol)
   Genes: 857152.3.168_17.peg

4. Adenylate Cyclase, EC 4.6.1.1
   ATP => 3,5-cyclic AMP(1-) + Diphosphate  (cytosol)
   Genes: (SMU20_RS04610 or WP_002262290.1) or (WP_002262290.1 or SMU20_RS04610)

5. ADPribose Diphosphatase, EC 3.6.1.13
   ADPribose + Water => AMP + 2 proton + alpha-D-Ribose 5-phosphate  (cytosol)
   Genes: SMU20_RS09005 or WP_002263556.1 or SMU20_RS00660

6. Adenylosuccinate Synthase, EC 6.3.4.4
   L-aspartate + GTP + IMP => N6-(1,2-Dicarboxyethyl)-AMP + GDP + 2 proton + hydrogenphosphate  (cytosol)
   Genes: 857152.3.1154.peg

7. 3, 5-Bisphosphate Nucleotidase, EC 3.1.3.7, 3.1.3.97
   Water + adenosine 3,5-bismonophosphate(4-) => AMP + hydrogenphosphate  (cytosol)

8. CTP Synthase (NH3), EC 6.3.4.2
   ATP + Ammonium + UTP => ADP + CTP + 2 proton + hydrogenphosphate  (cytosol)
   Genes: SMU20_RS01375 or (WP_002271220.1 or SMU20_RS03980)

9. adenylate kinase (CTP)
   AMP + CTP <=> ADP + CDP  (cytosol)
   Genes: 857152.3.168_17.peg

10. Cytidylate Kinase (CMP), EC 2.7.4.14, 2.7.4.25
   ATP + CMP <=> ADP + CDP  (cytosol)
   Genes: cmk [WP_011074539.1] or SMU20_RS02620

11. Ribonucleoside-Diphosphate Reductase (CDP), EC 1.17.4.1
   CDP + Reduced thioredoxin => dCDP + Water + Oxidized thioredoxin  (cytosol)
   Genes: SMU20_RS07940 and SMU20_RS00735 and SMU20_RS07935

12. adenylate kinase (dCTP)
   AMP + dCTP <=> ADP + dCDP  (cytosol)
   Genes: 857152.3.168_17.peg

13. Cytidylate Kinase (dCMP), EC 2.7.4.13, 2.7.4.14, 2.7.4.25
   ATP + dCMP <=> ADP + dCDP  (cytosol)
   Genes: SMU20_RS02620 or cmk [WP_011074539.1]

14. ribonucleoside-triphosphate reductase (CTP), EC 1.17.4.2
   CTP + Reduced thioredoxin => dCTP + Water + Oxidized thioredoxin  (cytosol)
   Genes: SMU20_RS08895

15. ATPcytidine 5-Phosphotransferase, EC 2.7.1.213, 2.7.1.48
   ATP + Cytidine => ADP + CMP + proton  (cytosol)
   Genes: SMU20_RS01305 or WP_002264340.1

16. cytidine kinase (GTP), EC 2.7.1.213, 2.7.1.48
   Cytidine + GTP => CMP + GDP + proton  (cytosol)
   Genes: SMU20_RS01305 or WP_002264340.1

17. ITPcytidine 5-phosphotransferase, EC 2.7.4.14
   Cytidine + ITP(3-) => CMP + proton + IDP(3-)  (cytosol)
   Genes: SMU20_RS02620 or cmk [WP_011074539.1]

18. UTPcytidine 5-phosphotransferase, EC 2.7.1.48
   Cytidine + UTP => CMP + proton + UDP  (cytosol)
   Genes: SMU20_RS01305 or WP_002264340.1

19. Deoxyguanylate Kinase (dGMP:ATP), EC 2.7.4.12, 2.7.4.13, 2.7.4.8
   ATP + dGMP <=> ADP + dGDP  (cytosol)
   Genes: (SMU20_RS02255 or gmk [WP_002263045.1]) or (gmk [WP_002263045.1] or SMU20_RS02255)

20. adenylate kinase (dGTP)
   AMP + dGTP <=> ADP + dGDP  (cytosol)
   Genes: 857152.3.168_17.peg

21. Deoxyuridine Kinase (ATP:Deoxyuridine), EC 2.7.1.145, 2.7.1.21
   ATP + Deoxyuridine => ADP + dUMP + proton  (cytosol)
   Genes: SMU20_RS04435 or WP_002266760.1

22. Thymidylate Synthase, EC 2.1.1.45
   dUMP + 5,10-Methylenetetrahydrofolate => 7,8-Dihydrofolate + dTMP  (cytosol)
   Genes: 857152.3.518_20.peg

23. DTMP Kinase, EC 2.7.4.12, 2.7.4.13, 2.7.4.9
   ATP + dTMP => ADP + dTDP  (cytosol)
   Genes: SMU20_RS07800 or tmk [WP_002264028.1]

24. ATP:dUMP Phosphotransferase, EC 3.2.1.18
   ATP + dUMP <=> ADP + dUDP  (cytosol)
   Genes: (gmk [WP_002263045.1] or SMU20_RS02255) or tmk [WP_002264028.1]

25. adenylate kinase (dUTP)
   AMP + dUTP <=> ADP + dUDP  (cytosol)
   Genes: 857152.3.168_17.peg

26. Deoxyuridine Phosphorylase, EC 2.4.2.1, 2.4.2.2, 2.4.2.3, 2.4.2.4
   Deoxyuridine + hydrogenphosphate <=> 2-Deoxy-D-ribose 1-phosphate + uracil  (cytosol)
   Genes: (SMU20_RS07370 or SMU20_RS07360) or (SMU20_RS06200 or WP_002271105.1) or (WP_002263785.1 or I6L88_RS03360 [WP_002264100.1] or WP_002264102.1)

27. IMP Dehydrogenase, EC 1.1.1.205
   Water + IMP + Nicotinamide adenine dinucleotide => proton + Nicotinamide adenine dinucleotide - reduced + Xanthosine 5-phosphate  (cytosol)
   Genes: 857152.3.982_19.peg

28. GMP Synthase, EC 6.3.5.2
   ATP + L-glutamine + Water + Xanthosine 5-phosphate => AMP + L-glutamate + GMP + 2 proton + Diphosphate  (cytosol)
   Genes: 857152.3.1245_17.peg

29. Guanylate Kinase (GMP:ATP), EC 2.7.4.8
   ATP + GMP <=> ADP + GDP  (cytosol)
   Genes: (gmk [WP_002263045.1] or SMU20_RS02255) or (SMU20_RS02255 or gmk [WP_002263045.1])

30. guanylate kinase (GMPdATP), EC 2.7.4.8
   dATP + GMP <=> dADP + GDP  (cytosol)
   Genes: gmk [WP_002263045.1] or SMU20_RS02255

31. adenylate kinase (dATP)
   AMP + dATP <=> ADP + dADP  (cytosol)
   Genes: 857152.3.168_17.peg

32. ATP:AMP Phosphotransferase Ec:2.7.4.11
   ATP + dAMP(2-) <=> ADP + dADP  (cytosol)
   Genes: SMU20_RS08515 or I6L88_RS07980 [WP_002262319.1]

33. 5-Nucleotidase (GMP), EC 3.1.3.5
   GMP + Water => Guanosine + hydrogenphosphate  (cytosol)
   Genes: SMU20_RS00430

34. Guanosine Aminohydrolase, EC 3.5.4.15
   Guanosine + Water + proton <=> Ammonium + xanthosine  (cytosol)
   Genes: SMU20_RS07190 or WP_002263181.1

35. Purine-Nucleoside Phosphorylase (Xanthosine), EC 2.4.2.-, 2.4.2.1
   hydrogenphosphate + xanthosine <=> alpha-D-Ribose 1-phosphate + Xanthine  (cytosol)
   Genes: (SMU20_RS07370 or SMU20_RS07360) or (WP_002263785.1 or I6L88_RS03360 [WP_002264100.1] or WP_002264102.1)

36. Purine-Nucleoside Phosphorylase (Adenosine), EC 2.4.2.1
   Adenosine + hydrogenphosphate <=> Adenine + alpha-D-Ribose 1-phosphate  (cytosol)
   Genes: (SMU20_RS07370 or SMU20_RS07360) or (WP_002263785.1 or I6L88_RS03360 [WP_002264100.1] or WP_002264102.1)

37. 5-Nucleotidase (XMP), EC 3.1.3.5
   Water + Xanthosine 5-phosphate => hydrogenphosphate + xanthosine  (cytosol)
   Genes: SMU20_RS00430

38. Inosine hydrolase, EC 3.2.2.8
   Water + Inosine => Hypoxanthine + D-ribose  (cytosol)
   Genes: WP_002271295.1

39. ATP:nucleoside-phosphate phosphotransferase
   ATP + Nucleoside phosphate <=> ADP + Nucleoside diphosphate  (cytosol)
   Genes: gmk [WP_002263045.1] or SMU20_RS02255

40. 5-Nucleotidase (dAMP), EC 3.1.3.5, 3.1.3.89
   dAMP(2-) + Water => 2-deoxyadenosine + hydrogenphosphate  (cytosol)
   Genes: SMU20_RS00430

41. Deoxyadenosine Deaminase, EC 3.5.4.4
   2-deoxyadenosine + Water + proton => Deoxyinosine + Ammonium  (cytosol)
   Genes: SMU20_RS07035 or WP_002265184.1

42. 5-Nucleotidase (AMP), EC 3.1.3.5
   AMP + Water => Adenosine + hydrogenphosphate  (cytosol)
   Genes: SMU20_RS00430

43. Adenosine Kinase, EC 2.7.1.20, 2.7.1.74
   Adenosine + ATP => ADP + AMP + proton  (cytosol)
   Genes: SMU20_RS01885 or WP_019315432.1

44. 5-Nucleotidase (dGMP), EC 3.1.3.5, 3.1.3.89
   dGMP + Water => Deoxyguanosine + hydrogenphosphate  (cytosol)
   Genes: SMU20_RS00430

45. Ribonucleoside-Diphosphate Reductase (ADP), EC 1.17.4.1
   ADP + Reduced thioredoxin => dADP + Water + Oxidized thioredoxin  (cytosol)
   Genes: SMU20_RS07935 and SMU20_RS00735 and SMU20_RS07940

46. Ribonucleoside-Diphosphate Reductase (GDP), EC 1.17.4.1
   GDP + Reduced thioredoxin => dGDP + Water + Oxidized thioredoxin  (cytosol)
   Genes: SMU20_RS00735 and SMU20_RS07935 and SMU20_RS07940

47. Ribonucleoside-Diphosphate Reductase (UDP), EC 1.17.4.1
   Reduced thioredoxin + UDP => dUDP + Water + Oxidized thioredoxin  (cytosol)
   Genes: SMU20_RS00735 and SMU20_RS07935 and SMU20_RS07940

48. ribonucleoside-triphosphate reductase (ATP), EC 1.17.4.2
   ATP + Reduced thioredoxin => dATP + Water + Oxidized thioredoxin  (cytosol)
   Genes: SMU20_RS08895

49. ribonucleoside-triphosphate reductase (GTP), EC 1.17.4.2
   GTP + Reduced thioredoxin => dGTP + Water + Oxidized thioredoxin  (cytosol)
   Genes: SMU20_RS08895

50. Nucleoside triphosphate tripolyhydrolase, EC 3.1.5.1
   dGTP + Water => Deoxyguanosine + triphosphate(5-)  (cytosol)
   Genes: SMU20_RS02715 or WP_002267546.1

51. adenylate kinase (Inorganic triphosphate), EC 2.7.4.3
   AMP + triphosphate(5-) <=> ADP + Diphosphate  (cytosol)
   Genes: SMU20_RS08515 or I6L88_RS07980 [WP_002262319.1]

52. ribonucleoside-triphosphate reductase (UTP), EC 1.17.4.2
   Reduced thioredoxin + UTP => dUTP + Water + Oxidized thioredoxin  (cytosol)
   Genes: SMU20_RS08895

53. Thymidine Kinase (ATP:Thymidine), EC 2.7.1.145, 2.7.1.21
   ATP + Thymidine => ADP + dTMP + proton  (cytosol)
   Genes: WP_002266760.1 or SMU20_RS04435

54. UMP Kinase, EC 2.7.4.14, 2.7.4.22, 2.7.4.4
   ATP + UMP <=> ADP + UDP  (cytosol)
   Genes: (I6L88_RS07980 [WP_002262319.1] or SMU20_RS08515) or (gmk [WP_002263045.1] or SMU20_RS02255)

55. Uridine triphosphate:AMP phosphotransferase, EC 2.7.4.10
   AMP + UTP <=> ADP + UDP  (cytosol)
   Genes: 857152.3.168_17.peg

Genes: 857152.3.168_17.peg, SMU20_RS08515, I6L88_RS07980, SMU20_RS04610, WP_002262290.1, SMU20_RS01885, WP_019315432.1, SMU20_RS09005, WP_002263556.1, SMU20_RS00660, 857152.3.1154.peg, SMU20_RS01375, WP_002271220.1, SMU20_RS03980, SMU20_RS01305, WP_002264340.1, SMU20_RS02620, cmk, SMU20_RS07035, WP_002265184.1, SMU20_RS02255, gmk, SMU20_RS07800, tmk, SMU20_RS04435, WP_002266760.1, SMU20_RS07370, SMU20_RS07360, SMU20_RS06200, WP_002271105.1, WP_002263785.1, I6L88_RS03360, WP_002264102.1, 857152.3.1245_17.peg, 857152.3.982_19.peg, WP_002271295.1, SMU20_RS00430, SMU20_RS02715, WP_002267546.1, SMU20_RS07935, SMU20_RS00735, SMU20_RS07940, SMU20_RS08895, 857152.3.518_20.peg, SMU20_RS07190, WP_002263181.1